One subsystem of Path2Models BMID000000142645, a genome-scale metabolic model of Xanthomonas campestris pv. raphani 756C: 3 reactions and 5 genes.
The model assigns no subsystems; reactions are grouped by the KEGG pathway of their KEGG reaction, so a group may be only a fragment of its pathway. Arrows are two-way because the pipeline did not curate directions.

1. 4-(2-Aminoethyl)-1,2-benzenediol:oxygen oxidoreductase(deaminating)(flavin-containing), EC 1.4.3.21, 1.4.3.4, 1.4.3.6, 1.4.9.2
   H2O + dopamine + dioxygen <-> 3,4-dihydroxyphenylacetaldehyde + NH4(+) + hydrogen peroxide  (intracellular)
   Genes: XCR_3620

2. L-Tyrosine:oxygen oxidoreductase (deaminating), EC 1.4.3.2
   H(+) + H2O + dioxygen + L-tyrosine zwitterion <-> H(+) + NH4(+) + 3-(4-hydroxyphenyl)pyruvate + hydrogen peroxide  (intracellular)
   Genes: XCR_0111 or XCR_1848 or XCR_2061 or XCR_3617

3. L-tyrosine:2-oxoglutarate aminotransferase, EC 2.6.1.1, 2.6.1.5, 2.6.1.57, 2.6.1.9
   2-oxoglutarate + L-tyrosine zwitterion <-> 3-(4-hydroxyphenyl)pyruvate + L-glutamate  (intracellular)
   Genes: XCR_1848 or XCR_2061 or XCR_3617 or XCR_0111

Subsystem: Isoquinoline alkaloid biosynthesis